Pentose phosphate pathway in an organism or community that the file does not name
Subsystem of ModelinRefCondition_lac_D (SystemsBioinformatics/cbmpy), a genome-scale metabolic model of an organism or community that the file does not name. It holds 12 reactions.
The model file names no subsystems; reactions are grouped by the subsystem or pathway that their identifiers have in BiGG, VMH, KEGG or MetaCyc, so a group may be only a fragment of its pathway.

- D-Glucose 6-phosphate + NADP+ -> H+ + NADPH + 6-phospho-D-glucono-1,5-lactone in the cytosol. beta-D-Glucose-6-phosphate_NADP+ 1-oxoreductase (EC 1.1.1.363, 1.1.1.49), no gene assigned.
- H2O + 6-phospho-D-glucono-1,5-lactone -> H+ + 6-Phospho-D-gluconate in the cytosol. 6-phosphogluconolactonase (EC 3.1.1.31), no gene assigned.
- NADP+ + 6-Phospho-D-gluconate -> CO2 + NADPH + D-Ribulose 5-phosphate in the cytosol. phosphogluconate dehydrogenase (EC 1.1.1.351, 1.1.1.44), no gene assigned.
- alpha-D-Ribose 5-phosphate <-> D-Ribulose 5-phosphate in the cytosol. ribose-5-phosphate isomerase (EC 5.3.1.6), no gene assigned.
- D-Ribulose 5-phosphate <-> D-Xylulose 5-phosphate in the cytosol. ribulose 5-phosphate 3-epimerase (EC 5.1.3.1), no gene assigned.
- alpha-D-Ribose 5-phosphate + D-Xylulose 5-phosphate <-> Glyceraldehyde 3-phosphate + Sedoheptulose 7-phosphate in the cytosol. transketolase (EC 2.2.1.1), no gene assigned.
- Glyceraldehyde 3-phosphate + Sedoheptulose 7-phosphate <-> D-Erythrose 4-phosphate + D-Fructose 6-phosphate in the cytosol. transaldolase (EC 2.2.1.2), no gene assigned.
- Sedoheptulose 1,7-bisphosphate <-> D-Erythrose 4-phosphate + Dihydroxyacetone phosphate in the cytosol. Sedoheptulose 1,7-bisphosphate D-glyceraldehyde-3-phosphate-lyase (EC 4.1.2, 4.1.2.13), no gene assigned.
- D-Erythrose 4-phosphate + D-Xylulose 5-phosphate <-> Glyceraldehyde 3-phosphate + D-Fructose 6-phosphate in the cytosol. transketolase(2) (EC 2.2.1.1), no gene assigned.
- ATP + Sedoheptulose 7-phosphate -> ADP + H+ + Sedoheptulose 1,7-bisphosphate in the cytosol. phosphofructokinase (s7p) (EC 2.7.1, 2.7.1.11), no gene assigned.
- H2O + Sedoheptulose 1,7-bisphosphate -> Phosphate + Sedoheptulose 7-phosphate in the cytosol. sedoheptulose-bisphosphatase (EC 3.1.3.11, 3.1.3.37), no gene assigned.
- D-Glucose 6-phosphate + NADP+ -> H+ + NADPH + 6-phospho-D-glucono-1,5-lactone in the cytosol. glucose 6-phosphate dehydrogenase, no gene assigned.